A KEGG organism pathway
Organism: Xylella fastidiosa subsp. fastidiosa GB514 (Prokaryotes > Bacteria > other Gammaproteobacteria > Xylella)
Projected from a reference pathway through KEGG orthologs, so not all of it need apply to this organism.

Reaction sequence 1:
1) alpha-D-Glucose => alpha-D-Glucose 6-phosphate. ATP + alpha-D-Glucose <=> ADP + alpha-D-Glucose 6-phosphate (R01786, EC 2.7.1.2). Catalysed by glucokinase: glk (XFLM_07100), XFLM_08985.
2) alpha-D-Glucose 6-phosphate <=> D-Fructose 6-phosphate (R13199, EC 5.3.1.9). Catalysed by glucose-6-phosphate isomerase: pgi (XFLM_06235).
3) D-Fructose 6-phosphate => D-Fructose 1,6-bisphosphate. ATP + D-Fructose 6-phosphate <=> ADP + D-Fructose 1,6-bisphosphate (R00756, EC 2.7.1.11). Catalysed by ATP-dependent phosphofructokinase / diphosphate-dependent phosphofructokinase: XFLM_06420.
4) D-Fructose 1,6-bisphosphate <=> Glycerone phosphate + D-Glyceraldehyde 3-phosphate (R01068, EC 4.1.2.13). Catalysed by fructose-bisphosphate aldolase, class I: XFLM_03680.
5) Glycerone phosphate <=> D-Glyceraldehyde 3-phosphate. D-Glyceraldehyde 3-phosphate <=> Glycerone phosphate (R01015, EC 5.3.1.1). Catalysed by triosephosphate isomerase (TIM): tpiA (XFLM_06580).
6) D-Glyceraldehyde 3-phosphate <=> 3-Phospho-D-glyceroyl phosphate. D-Glyceraldehyde 3-phosphate + Orthophosphate + NAD+ <=> 3-Phospho-D-glyceroyl phosphate + NADH + H+ (R01061, EC 1.2.1.12). Catalysed by glyceraldehyde 3-phosphate dehydrogenase (phosphorylating): XFLM_02400.
7) 3-Phospho-D-glyceroyl phosphate <=> 3-Phospho-D-glycerate. ATP + 3-Phospho-D-glycerate <=> ADP + 3-Phospho-D-glyceroyl phosphate (R01512, EC 2.7.2.3). Catalysed by phosphoglycerate kinase: pgk (XFLM_03690).
8) 3-Phospho-D-glycerate <=> 2-Phospho-D-glycerate. 2-Phospho-D-glycerate <=> 3-Phospho-D-glycerate (R01518, EC 5.4.2.11). Catalysed by 2,3-bisphosphoglycerate-dependent phosphoglycerate mutase: gpmA (XFLM_10215).
9) 2-Phospho-D-glycerate <=> Phosphoenolpyruvate. 2-Phospho-D-glycerate <=> Phosphoenolpyruvate + H2O (R00658, EC 4.2.1.11). Catalysed by enolase 1/2/3: eno (XFLM_08195).
10) Phosphoenolpyruvate => Pyruvate. ATP + Pyruvate <=> ADP + Phosphoenolpyruvate (R00200, EC 2.7.1.40). Catalysed by pyruvate kinase: XFLM_03685.

Reaction sequence 2:
1) Oxaloacetate + Acetyl-CoA <=> Citrate. Citrate + CoA <=> Acetyl-CoA + H2O + Oxaloacetate (R00351, EC 2.3.3.1). Catalysed by citrate synthase: gltA (XFLM_09345).
2) Citrate => Isocitrate. Citrate <=> cis-Aconitate + H2O (R01325, EC 4.2.1.3). Catalysed by aconitate hydratase: XFLM_06495; aconitate hydratase 2 / 2-methylisocitrate dehydratase: XFLM_06510. Then: Isocitrate <=> cis-Aconitate + H2O (R01900, EC 4.2.1.3). Catalysed by aconitate hydratase: XFLM_06495; aconitate hydratase 2 / 2-methylisocitrate dehydratase: XFLM_06510. Alternatively: Citrate <=> Isocitrate (R01324, EC 4.2.1.3). Catalysed by aconitate hydratase: XFLM_06495; aconitate hydratase 2 / 2-methylisocitrate dehydratase: XFLM_06510.
3) Isocitrate => 2-Oxoglutarate. Isocitrate + NADP+ <=> Oxalosuccinate + NADPH + H+ (R01899, EC 1.1.1.42). Catalysed by isocitrate dehydrogenase: XFLM_04785. Then: Oxalosuccinate <=> 2-Oxoglutarate + CO2 (R00268, EC 1.1.1.42). Catalysed by isocitrate dehydrogenase: XFLM_04785. Alternatively: Isocitrate + NADP+ <=> 2-Oxoglutarate + CO2 + NADPH + H+ (R00267, EC 1.1.1.42). Catalysed by isocitrate dehydrogenase: XFLM_04785. Alternatively: Isocitrate + NAD+ <=> 2-Oxoglutarate + CO2 + NADH + H+ (R00709, EC 1.1.1.41). Catalysed by isocitrate dehydrogenase (NAD+): XFLM_04360.

Reaction sequence 3:
1) beta-D-Glucose 6-phosphate => D-Glucono-1,5-lactone 6-phosphate. beta-D-Glucose 6-phosphate + NADP+ <=> D-Glucono-1,5-lactone 6-phosphate + NADPH + H+ (R02736, EC 1.1.1.363, 1.1.1.49). Catalysed by glucose-6-phosphate 1-dehydrogenase: XFLM_07105.
2) D-Glucono-1,5-lactone 6-phosphate => 6-Phospho-D-gluconate. D-Glucono-1,5-lactone 6-phosphate + H2O <=> 6-Phospho-D-gluconate (R02035, EC 3.1.1.31). Catalysed by 6-phosphogluconolactonase: XFLM_07095.
3) 6-Phospho-D-gluconate => 2-Dehydro-3-deoxy-6-phospho-D-gluconate. 6-Phospho-D-gluconate <=> 2-Dehydro-3-deoxy-6-phospho-D-gluconate + H2O (R02036, EC 4.2.1.12). Catalysed by phosphogluconate dehydratase: XFLM_07090.
4) 2-Dehydro-3-deoxy-6-phospho-D-gluconate <=> D-Glyceraldehyde 3-phosphate + Pyruvate (R05605, EC 4.1.2.14). Catalysed by 2-dehydro-3-deoxyphosphogluconate aldolase / (4S)-4-hydroxy-2-oxoglutarate aldolase: XFLM_07085.

Reaction sequence 4 (genes listed for only part of it):
1) Acetyl-CoA + Oxaloacetate <=> Citrate. Reaction R00351 (gltA), as in step 1 of reaction sequence 2.
2) Citrate => Isocitrate. Reaction R01325 (XFLM_06495, XFLM_06510), as in step 2 of reaction sequence 2. Then: Reaction R01900 (XFLM_06495, XFLM_06510), as in step 2 of reaction sequence 2. Alternatively: Reaction R01324 (XFLM_06495, XFLM_06510), as in step 2 of reaction sequence 2.
3) Isocitrate => 2-Oxoglutarate. Reaction R01899 (XFLM_04785), as in step 3 of reaction sequence 2. Then: Reaction R00268 (XFLM_04785), as in step 3 of reaction sequence 2. Alternatively: Reaction R00267 (XFLM_04785), as in step 3 of reaction sequence 2. Alternatively: Reaction R00709 (XFLM_04360), as in step 3 of reaction sequence 2.
4) 2-Oxoglutarate + Enzyme N6-(lipoyl)lysine => [Dihydrolipoyllysine-residue succinyltransferase] S-succinyldihydrolipoyllysine. 2-Oxoglutarate + Thiamin diphosphate <=> 3-Carboxy-1-hydroxypropyl-ThPP + CO2 (R00621, EC 1.2.4.2). Catalysed by 2-oxoglutarate dehydrogenase E1 component: sucA (XFLM_09420). Then: 3-Carboxy-1-hydroxypropyl-ThPP + Enzyme N6-(lipoyl)lysine <=> [Dihydrolipoyllysine-residue succinyltransferase] S-succinyldihydrolipoyllysine + Thiamin diphosphate (R03316, EC 1.2.4.2). Catalysed by 2-oxoglutarate dehydrogenase E1 component: sucA. Alternatively: 2-Oxoglutarate + Enzyme N6-(lipoyl)lysine <=> [Dihydrolipoyllysine-residue succinyltransferase] S-succinyldihydrolipoyllysine + CO2 (R01700, EC 1.2.4.2). Catalysed by 2-oxoglutarate dehydrogenase E1 component: sucA.
5) [Dihydrolipoyllysine-residue succinyltransferase] S-succinyldihydrolipoyllysine => Succinyl-CoA + Enzyme N6-(dihydrolipoyl)lysine. Succinyl-CoA + Enzyme N6-(dihydrolipoyl)lysine <=> CoA + [Dihydrolipoyllysine-residue succinyltransferase] S-succinyldihydrolipoyllysine (R02570, EC 2.3.1.61). Catalysed by 2-oxoglutarate dehydrogenase E2 component (dihydrolipoamide succinyltransferase): XFLM_09415.
6) Enzyme N6-(dihydrolipoyl)lysine => Enzyme N6-(lipoyl)lysine. Reaction R07618. No gene is listed for this step.
7) Succinyl-CoA <=> Succinate. ATP + Succinate + CoA <=> ADP + Orthophosphate + Succinyl-CoA (R00405, EC 6.2.1.5). Catalysed by succinyl-CoA synthetase alpha subunit: XFLM_04140; succinyl-CoA synthetase beta subunit: sucC (XFLM_04135).
8) Succinate <=> Fumarate. Quinone + Succinate <=> Hydroquinone + Fumarate (R02164, EC 1.3.5.1). Catalysed by succinate dehydrogenase flavoprotein subunit: sdhA (XFLM_07135); succinate dehydrogenase iron-sulfur subunit: sdhB (XFLM_07140); succinate dehydrogenase cytochrome b subunit: XFLM_07125; succinate dehydrogenase membrane anchor subunit: XFLM_07130.
9) Fumarate <=> (S)-Malate. (S)-Malate <=> Fumarate + H2O (R01082, EC 4.2.1.2). Catalysed by fumarate hydratase, class I: XFLM_10325; fumarate hydratase, class II: fumC (XFLM_09435).
10) (S)-Malate => Oxaloacetate. (S)-Malate + NAD+ <=> Oxaloacetate + NADH + H+ (R00342, EC 1.1.1.37). Catalysed by malate dehydrogenase: XFLM_07870. Alternatively: (S)-Malate + Quinone <=> Oxaloacetate + Hydroquinone (R00361, EC 1.1.5.4). Catalysed by malate dehydrogenase (quinone): XFLM_03125.

Reaction sequence 5 (genes listed for only part of it):
1) CO2 + D-Ribulose 1,5-bisphosphate => 3-Phospho-D-glycerate. Reaction R00024. No gene is listed for this step.
2) 3-Phospho-D-glycerate <=> 3-Phospho-D-glyceroyl phosphate. Reaction R01512 (pgk), as in step 7 of reaction sequence 1.
3) 3-Phospho-D-glyceroyl phosphate <=> D-Glyceraldehyde 3-phosphate. Reaction R01061 (XFLM_02400), as in step 6 of reaction sequence 1.
4) D-Glyceraldehyde 3-phosphate <=> Glycerone phosphate. Reaction R01015 (tpiA), as in step 5 of reaction sequence 1.
5) D-Glyceraldehyde 3-phosphate + Glycerone phosphate <=> D-Fructose 1,6-bisphosphate. Reaction R01068 (XFLM_03680), as in step 4 of reaction sequence 1.
6) D-Fructose 1,6-bisphosphate => D-Fructose 6-phosphate. Reaction R00762. No gene is listed for this step.
7) D-Fructose 6-phosphate + D-Glyceraldehyde 3-phosphate <=> D-Erythrose 4-phosphate + D-Xylulose 5-phosphate (R01067, EC 2.2.1.1). Catalysed by transketolase: XFLM_10000.
8) D-Erythrose 4-phosphate + Glycerone phosphate => Sedoheptulose 1,7-bisphosphate. Sedoheptulose 1,7-bisphosphate <=> Glycerone phosphate + D-Erythrose 4-phosphate (R01829, EC 4.1.2.13). Catalysed by fructose-bisphosphate aldolase, class I: XFLM_03680.
9) From the product of step 7: D-Erythrose 4-phosphate + D-Fructose 6-phosphate <=> Sedoheptulose 7-phosphate + D-Glyceraldehyde 3-phosphate. Reaction R08575. No gene is listed for this step.
10) From the product of step 8: Sedoheptulose 1,7-bisphosphate => Sedoheptulose 7-phosphate. Reaction R01845. No gene is listed for this step.
11) Sedoheptulose 7-phosphate + D-Glyceraldehyde 3-phosphate <=> D-Ribose 5-phosphate + D-Xylulose 5-phosphate (R01641, EC 2.2.1.1). Catalysed by transketolase: XFLM_10000.
12) D-Ribose 5-phosphate <=> D-Ribulose 5-phosphate. Reaction R01056. No gene is listed for this step.
13) From the product of step 11: D-Xylulose 5-phosphate <=> D-Ribulose 5-phosphate. D-Ribulose 5-phosphate <=> D-Xylulose 5-phosphate (R01529, EC 5.1.3.1). Catalysed by ribulose-phosphate 3-epimerase: XFLM_06135.
14) D-Ribulose 5-phosphate => D-Ribulose 1,5-bisphosphate. Reaction R01523. No gene is listed for this step.

Reaction sequence 6 (genes listed for only part of it):
1) Oxaloacetate + Propanoyl-CoA <=> 2-Methylcitrate. Reaction R00931. No gene is listed for this step.
2) 2-Methylcitrate => 2-Methyl-trans-aconitate. 2-Methylcitrate <=> 2-Methyl-trans-aconitate + H2O (R11263, EC 4.2.1.117). Catalysed by 2-methylcitrate dehydratase (2-methyl-trans-aconitate forming): XFLM_08000, XFLM_08005.
3) 2-Methyl-trans-aconitate <=> (Z)-But-2-ene-1,2,3-tricarboxylate (R11264, EC 5.3.3.-). Catalysed by 2-methylaconitate isomerase: XFLM_08010.
4) (Z)-But-2-ene-1,2,3-tricarboxylate <=> (2S,3R)-3-Hydroxybutane-1,2,3-tricarboxylate. (2S,3R)-3-Hydroxybutane-1,2,3-tricarboxylate <=> (Z)-But-2-ene-1,2,3-tricarboxylate + H2O (R04425, EC 4.2.1.99). Catalysed by aconitate hydratase 2 / 2-methylisocitrate dehydratase: XFLM_06510; aconitate hydratase A / 2-methylisocitrate dehydratase: XFLM_06495.
5) (2S,3R)-3-Hydroxybutane-1,2,3-tricarboxylate <=> Succinate. (2S,3R)-3-Hydroxybutane-1,2,3-tricarboxylate <=> Pyruvate + Succinate (R00409, EC 4.1.3.30). Catalysed by methylisocitrate lyase: prpB (XFLM_07960).
6) Succinate <=> Fumarate. Reaction R02164 (sdhA, sdhB, XFLM_07125, XFLM_07130), as in step 8 of reaction sequence 4.
7) Fumarate <=> (S)-Malate. Reaction R01082 (XFLM_10325, fumC), as in step 9 of reaction sequence 4.
8) (S)-Malate => Oxaloacetate. Reaction R00342 (XFLM_07870), as in step 10 of reaction sequence 4. Alternatively: Reaction R00361 (XFLM_03125), as in step 10 of reaction sequence 4.

Reaction sequence 7 (genes listed for only part of it):
1) 3-Phospho-D-glycerate => 3-Phosphonooxypyruvate. 3-Phospho-D-glycerate + NAD+ <=> 3-Phosphonooxypyruvate + NADH + H+ (R01513, EC 1.1.1.95). Catalysed by D-3-phosphoglycerate dehydrogenase / 2-oxoglutarate reductase: XFLM_00335.
2) 3-Phosphonooxypyruvate => O-Phospho-L-serine. O-Phospho-L-serine + 2-Oxoglutarate <=> 3-Phosphonooxypyruvate + L-Glutamate (R04173, EC 2.6.1.52). Catalysed by phosphoserine aminotransferase: XFLM_00910.
3) O-Phospho-L-serine => L-Serine. Reaction R00582. No gene is listed for this step.

Further reactions:
Acetyl-CoA => Malonyl-CoA. ATP + Acetyl-CoA + HCO3- <=> ADP + Orthophosphate + Malonyl-CoA (R00742, EC 6.4.1.2). Catalysed by acetyl-CoA carboxylase, biotin carboxylase subunit: XFLM_05425; acetyl-CoA carboxylase carboxyl transferase subunit alpha: XFLM_06115; acetyl-CoA carboxylase carboxyl transferase subunit beta: XFLM_09015; acetyl-CoA carboxylase biotin carboxyl carrier protein: XFLM_05420.
Pyruvate => Phosphoenolpyruvate. ATP + Pyruvate + H2O <=> AMP + Phosphoenolpyruvate + Orthophosphate (R00199, EC 2.7.9.2). Catalysed by pyruvate, water dikinase: XFLM_08075.
Acetoacetyl-CoA <=> (R)-3-Hydroxybutanoyl-CoA. (R)-3-Hydroxybutanoyl-CoA + NADP+ <=> Acetoacetyl-CoA + NADPH + H+ (R01977, EC 1.1.1.36). Catalysed by acetoacetyl-CoA reductase: fabG (XFLM_06665).
Glycine => L-Serine. 5,10-Methylenetetrahydrofolate + Glycine + H2O <=> Tetrahydrofolate + L-Serine (R00945, EC 2.1.2.1). Catalysed by glycine hydroxymethyltransferase: glyA (XFLM_03115).
Glycine => Ammonia. Glycine + Tetrahydrofolate + NAD+ <=> 5,10-Methylenetetrahydrofolate + Ammonia + CO2 + NADH + H+ (R01221, EC 1.4.1.27). Catalysed by glycine cleavage system P protein (glycine dehydrogenase): XFLM_08645; glycine cleavage system H protein: XFLM_06025.
beta-D-Glucose 6-phosphate => D-Glucono-1,5-lactone 6-phosphate. beta-D-Glucose 6-phosphate + NAD+ <=> D-Glucono-1,5-lactone 6-phosphate + NADH + H+ (R10907, EC 1.1.1.363). Catalysed by glucose-6-phosphate 1-dehydrogenase: XFLM_07105.
Acetate => Acetyl-CoA. ATP + Acetate + CoA <=> AMP + Diphosphate + Acetyl-CoA (R00235, EC 6.2.1.1). Catalysed by acetyl-CoA synthetase: XFLM_00570.
10-Formyltetrahydrofolate => 5,10-Methenyltetrahydrofolate. 5,10-Methenyltetrahydrofolate + H2O <=> 10-Formyltetrahydrofolate + H+ (R01655, EC 3.5.4.9). Catalysed by methylenetetrahydrofolate dehydrogenase (NADP+) / methenyltetrahydrofolate cyclohydrolase: XFLM_01435.
5,10-Methenyltetrahydrofolate => 5,10-Methylenetetrahydrofolate. 5,10-Methylenetetrahydrofolate + NADP+ <=> 5,10-Methenyltetrahydrofolate + NADPH (R01220, EC 1.5.1.5). Catalysed by methylenetetrahydrofolate dehydrogenase (NADP+) / methenyltetrahydrofolate cyclohydrolase: XFLM_01435.
(S)-Malate <=> Pyruvate + CO2. (S)-Malate + NADP+ <=> Pyruvate + CO2 + NADPH + H+ (R00216, EC 1.1.1.40). Catalysed by malate dehydrogenase (oxaloacetate-decarboxylating)(NADP+): XFLM_06725.
Glycine + Lipoylprotein <=> [Protein]-S8-aminomethyldihydrolipoyllysine + CO2 (R03425, EC 1.4.4.2). Catalysed by glycine cleavage system P protein (glycine dehydrogenase): XFLM_08645.
O-Acetyl-L-serine + Hydrogen sulfide => L-Cysteine. O-Acetyl-L-serine + Hydrogen sulfide <=> L-Cysteine + Acetate (R00897, EC 2.5.1.47). Catalysed by cysteine synthase: XFLM_05760.
D-Ribose 5-phosphate <=> 5-Phospho-alpha-D-ribose 1-diphosphate. ATP + D-Ribose 5-phosphate <=> AMP + 5-Phospho-alpha-D-ribose 1-diphosphate (R01049, EC 2.7.6.1). Catalysed by ribose-phosphate pyrophosphokinase: XFLM_04575.
Pyruvate => Acetyl-CoA. Pyruvate + CoA + NAD+ <=> Acetyl-CoA + CO2 + NADH + H+ (R00209, EC 1.2.1.104). Catalysed by pyruvate dehydrogenase E1 component: aceE (XFLM_01725); pyruvate dehydrogenase E2 component (dihydrolipoyllysine-residue acetyltransferase): XFLM_03465.
Crotonoyl-CoA => Butanoyl-CoA. Butanoyl-CoA + NAD+ <=> Crotonoyl-CoA + NADH + H+ (R01171, EC 1.3.1.44). Catalysed by enoyl-[acyl-carrier protein] reductase / trans-2-enoyl-CoA reductase (NAD+): XFLM_10900.
2-Oxoglutarate => Succinyl-CoA. 2-Oxoglutarate + CoA + NAD+ <=> Succinyl-CoA + CO2 + NADH + H+ (R08549, EC 1.2.1.105). Catalysed by 2-oxoglutarate dehydrogenase E1 component: sucA; 2-oxoglutarate dehydrogenase E2 component (dihydrolipoamide succinyltransferase): XFLM_09415.
alpha-D-Glucose 6-phosphate <=> beta-D-Fructose 6-phosphate (R02740, EC 5.3.1.9). Catalysed by glucose-6-phosphate isomerase: pgi.
L-Serine => Ammonia + Pyruvate. L-Serine <=> Pyruvate + Ammonia (R00220, EC 4.3.1.19). Catalysed by threonine dehydratase: XFLM_10980.
D-Glucono-1,5-lactone => D-Gluconic acid. D-Glucono-1,5-lactone + H2O <=> D-Gluconic acid (R01519, EC 3.1.1.17). Catalysed by gluconolactonase: XFLM_08220.

This pathway is Carbon metabolism - Xylella fastidiosa subsp. fastidiosa GB514.
KEGG pathway xff01200
Class: Pathway map

Carbon metabolism is the most basic aspect of life. This map presents an overall view of central carbon metabolism, where the number of carbons is shown for each compound denoted by a circle, excluding a cofactor (CoA, CoM, THF, or THMPT) that is replaced by an asterisk. The map contains carbon utilization pathways of glycolysis (map00010), pentose phosphate pathway (map00030), and citrate cycle (map00020), and six known carbon fixation pathways (map00710 and map00720) as well as some pathways of methane metabolism (map00680). The six carbon fixation pathways are: (1) reductive pentose phosphate cycle (Calvin cycle) in plants and cyanobacteria that perform oxygenic photosynthesis, (2) reductive citrate cycle in photosynthetic green sulfur bacteria and some chemolithoautotrophs, (3) 3-hydroxypropionate bi-cycle in photosynthetic green nonsulfur bacteria, two variants of 4-hydroxybutyrate pathways in Crenarchaeota called (4) hydroxypropionate-hydroxybutyrate cycle and (5) dicarboxylate-hydroxybutyrate cycle, and (6) reductive acetyl-CoA pathway in methanogenic bacteria.

Modules complete in this genome:
Citrate cycle, first carbon oxidation, oxaloacetate => 2-oxoglutarate (M00010)
Glycolysis, core module involving three-carbon compounds (M00002)
PRPP biosynthesis, ribose-5P => PRPP (M00005)
Glycolysis (Embden-Meyerhof pathway), glucose => pyruvate (M00001)
Entner-Doudoroff pathway, glucose-6P => glyceraldehyde-3P + pyruvate (M00008)
